Pathway: Glycine, serine and threonine metabolism - Salmonella enterica subsp. enterica serovar Enteritidis EC20090135
KEGG pathway sena00260
Organism: Salmonella enterica subsp. enterica serovar Enteritidis EC20090135 (Prokaryotes > Bacteria > Enterobacteria > Salmonella)
Derived from the reference map by orthology, which does not show that the pathway is active here.
Class: Metabolism > Amino acid metabolism

[Threonine biosynthesis, aspartate => homoserine => threonine (module M00018, complete in this genome)]
Step 1: L-Aspartate => 4-Phospho-L-aspartate. ATP + L-Aspartate <=> ADP + 4-Phospho-L-aspartate (R00480, EC 2.7.2.4). Catalysed by aspartate kinase: AU38_20630; bifunctional aspartokinase / homoserine dehydrogenase 1: thrA (AU38_22485); bifunctional aspartokinase / homoserine dehydrogenase 2: metL (AU38_20110).
Step 2: 4-Phospho-L-aspartate => L-Aspartate 4-semialdehyde. L-Aspartate 4-semialdehyde + Orthophosphate + NADP+ <=> 4-Phospho-L-aspartate + NADPH + H+ (R02291, EC 1.2.1.11). Catalysed by aspartate-semialdehyde dehydrogenase: AU38_17160.
Step 3: L-Aspartate 4-semialdehyde <=> L-Homoserine. L-Homoserine + NAD+ <=> L-Aspartate 4-semialdehyde + NADH + H+ (R01773, EC 1.1.1.3). Catalysed by bifunctional aspartokinase / homoserine dehydrogenase 1: thrA; bifunctional aspartokinase / homoserine dehydrogenase 2: metL. Alternatively: L-Homoserine + NADP+ <=> L-Aspartate 4-semialdehyde + NADPH + H+ (R01775, EC 1.1.1.3). Catalysed by bifunctional aspartokinase / homoserine dehydrogenase 1: thrA; bifunctional aspartokinase / homoserine dehydrogenase 2: metL.
Step 4: L-Homoserine => O-Phospho-L-homoserine. ATP + L-Homoserine <=> ADP + O-Phospho-L-homoserine (R01771, EC 2.7.1.39). Catalysed by homoserine kinase: AU38_23190.
Step 5: O-Phospho-L-homoserine => L-Threonine. O-Phospho-L-homoserine + H2O <=> L-Threonine + Orthophosphate (R01466, EC 4.2.3.1). Catalysed by threonine synthase: AU38_00010.

[Serine biosynthesis, glycerate-3P => serine (module M00020, complete in this genome)]
Step 1: 3-Phospho-D-glycerate <=> 3-Phosphonooxypyruvate. 3-Phospho-D-glycerate + NAD+ <=> 3-Phosphonooxypyruvate + NADH + H+ (R01513, EC 1.1.1.95). Catalysed by D-3-phosphoglycerate dehydrogenase / 2-oxoglutarate reductase: AU38_14765.
Step 2: 3-Phosphonooxypyruvate <=> O-Phospho-L-serine. O-Phospho-L-serine + 2-Oxoglutarate <=> 3-Phosphonooxypyruvate + L-Glutamate (R04173, EC 2.6.1.52). Catalysed by phosphoserine aminotransferase: AU38_04570.
Step 3: O-Phospho-L-serine => L-Serine. O-Phospho-L-serine + H2O <=> L-Serine + Orthophosphate (R00582, EC 3.1.3.3). Catalysed by phosphoserine phosphatase: serB (AU38_22375).

[Glycine cleavage system (module M00621, complete in this genome)]
Step 1: Glycine + Lipoylprotein <=> [Protein]-S8-aminomethyldihydrolipoyllysine + CO2 (R03425, EC 1.4.4.2). Catalysed by glycine cleavage system P protein (glycine dehydrogenase): AU38_14720.
Step 2: [Protein]-S8-aminomethyldihydrolipoyllysine + Tetrahydrofolate <=> Dihydrolipoylprotein + 5,10-Methylenetetrahydrofolate + Ammonia (R04125, EC 2.1.2.10). Catalysed by glycine cleavage system T protein (aminomethyltransferase): gcvT (AU38_14730).
Step 3: Dihydrolipoylprotein => Lipoylprotein. Dihydrolipoylprotein + NAD+ <=> Lipoylprotein + NADH + H+ (R03815, EC 1.8.1.4). Catalysed by dihydrolipoyl dehydrogenase: AU38_00780.
Step 4: From the substrate of step 2: Glycine + Tetrahydrofolate => Ammonia + 5,10-Methylenetetrahydrofolate. Glycine + Tetrahydrofolate + NAD+ <=> 5,10-Methylenetetrahydrofolate + Ammonia + CO2 + NADH + H+ (R01221, EC 1.4.1.27). Catalysed by glycine cleavage system P protein (glycine dehydrogenase): AU38_14720; dihydrolipoyl dehydrogenase: AU38_00780; glycine cleavage system T protein (aminomethyltransferase): gcvT; glycine cleavage system H protein: AU38_14725.

[Further reactions]
- Glycine <=> L-Serine. 5,10-Methylenetetrahydrofolate + Glycine + H2O <=> Tetrahydrofolate + L-Serine (R00945, EC 2.1.2.1). Catalysed by glycine hydroxymethyltransferase: AU38_12845, glyA (AU38_20140).
- L-Serine => Pyruvate. L-Serine <=> Pyruvate + Ammonia (R00220, EC 4.3.1.17, 4.3.1.19). Catalysed by L-serine dehydratase: AU38_06225, AU38_11065, AU38_14295, AU38_15690; threonine dehydratase: AU38_15710, AU38_19155.
- L-Threonine <=> Glycine. L-Threonine <=> Glycine + Acetaldehyde (R00751, EC 4.1.2.48). Catalysed by threonine aldolase: AU38_04370.
- Glycine <=> L-2-Amino-3-oxobutanoic acid. Acetyl-CoA + Glycine <=> CoA + L-2-Amino-3-oxobutanoic acid (R00371, EC 2.3.1.29). Catalysed by glycine C-acetyltransferase: AU38_18035.
- Glycine <=> L-Allothreonine. L-Allothreonine <=> Glycine + Acetaldehyde (R06171, EC 4.1.2.48). Catalysed by threonine aldolase: AU38_04370.
- L-Allothreonine => L-2-Amino-3-oxobutanoic acid. L-Allothreonine + NADP+ <=> L-2-Amino-3-oxobutanoic acid + NADPH + H+ (R10851, EC 1.1.1.381). Catalysed by 3-hydroxy acid dehydrogenase / malonic semialdehyde reductase: AU38_07955.
- L-Threonine => 2-Oxobutanoate. L-Threonine <=> 2-Oxobutanoate + Ammonia (R00996, EC 4.3.1.19). Catalysed by threonine dehydratase: AU38_15710, AU38_19155.
- L-Threonine => L-2-Amino-3-oxobutanoic acid. L-Threonine + NAD+ <=> L-2-Amino-3-oxobutanoic acid + NADH + H+ (R01465, EC 1.1.1.103). Catalysed by threonine 3-dehydrogenase: tdh (AU38_18030).
- L-Serine <=> D-Serine (R00589, EC 5.1.1.10). Catalysed by amino-acid racemase: AU38_14520.
- D-Serine <=> Pyruvate. D-Serine <=> Pyruvate + Ammonia (R00221, EC 4.3.1.18). Catalysed by D-serine dehydratase: AU38_18475.
- L-Serine => Phosphatidylserine. CDP-diacylglycerol + L-Serine <=> CMP + Phosphatidylserine (R01800, EC 2.7.8.8). Catalysed by CDP-diacylglycerol---serine O-phosphatidyltransferase: pssA (AU38_13060).
- L-Serine => L-Tryptophan. L-Serine + Indoleglycerol phosphate <=> L-Tryptophan + D-Glyceraldehyde 3-phosphate + H2O (R02722, EC 4.2.1.20). Catalysed by tryptophan synthase alpha chain: AU38_06725; tryptophan synthase beta chain: AU38_06730.
- D-Glycerate <=> Hydroxypyruvate. D-Glycerate + NAD+ <=> Hydroxypyruvate + NADH + H+ (R01388, EC 1.1.1.81). Catalysed by glyoxylate/hydroxypyruvate/2-ketogluconate reductase: AU38_17715; glyoxylate/hydroxypyruvate reductase: ghrA (AU38_09890).
- D-Glycerate <=> Hydroxypyruvate. D-Glycerate + NADP+ <=> Hydroxypyruvate + NADPH + H+ (R01392, EC 1.1.1.79, 1.1.1.81). Catalysed by glyoxylate/hydroxypyruvate/2-ketogluconate reductase: AU38_17715; glyoxylate/hydroxypyruvate reductase: ghrA.
- D-Glycerate => 2-Phospho-D-glycerate. D-Glycerate + ATP <=> 2-Phospho-D-glycerate + ADP (R08572, EC 2.7.1.165). Catalysed by glycerate 2-kinase: AU38_02580, AU38_12535, AU38_14240, AU38_15720.
- 2-Phospho-D-glycerate <=> 3-Phospho-D-glycerate (R01518, EC 5.4.2.11, 5.4.2.12). Catalysed by 2,3-bisphosphoglycerate-dependent phosphoglycerate mutase: gpmA (AU38_03735); 2,3-bisphosphoglycerate-independent phosphoglycerate mutase: AU38_18010; 2,3-bisphosphoglycerate-dependent phosphoglycerate mutase: AU38_22410.

[Modules complete in this genome]
- Serine biosynthesis, glycerate-3P => serine (M00020)
- Threonine biosynthesis, aspartate => homoserine => threonine (M00018)
- Glycine cleavage system (M00621)
